One subsystem of Path2Models BMID000000141120, a genome-scale metabolic model of Roseobacter litoralis (strain ATCC 49566 / DSM 6996 / JCM 21268 / NBRC 15278 / OCh 149): 12 reactions and 19 genes.
The model assigns no subsystems; reactions are grouped by the KEGG pathway of their KEGG reaction, so a group may be only a fragment of its pathway. Arrows are two-way because the pipeline did not curate directions.

reaction | equation | compartment | EC | gene rule | PMID
R05146 | (KDO)2-(lauroyl)-lipid IVA + holo-[acyl-carrier protein] ⇌ a dodecanoyl-[acp] + (KDO)2-lipid IVA | intracellular | 2.3.1.- | RLO149_c019980 or RLO149_c038100 or MetaCyc_GJEH_1984_MONOMER | -
CMP-3-deoxy-D-manno-oct-2-ulosonate:(KDO)-lipid IVA 3-deoxy-D-manno-oct-2-ulosonate transferase | H(+) + CMP + (KDO)2-lipid IVA ⇌ (KDO)-lipid IVA + CMP-3-deoxy-D-manno-octulosonate | intracellular | 2.4.99.13 | RLO149_c025250 or RLO149_c042920 or MetaCyc_GJEH_2509_MONOMER | -
CTP:3-deoxy-D-manno-octulosonate cytidylyltransferase | H(+) + diphosphate(3-) + CMP-3-deoxy-D-manno-octulosonate ⇌ CTP(3-) + 3-deoxy-D-manno-octulosonate | intracellular | 2.7.7.38 | RLO149_c042220 or MetaCyc_GJEH_4192_MONOMER | -
3-Deoxy-D-manno-octulosonate-8-phosphate 8-phosphohydrolase | phosphate + 3-deoxy-D-manno-octulosonate ⇌ 8-phosphonato-3-deoxy-D-manno-oct-2-ulosonate(3-) + H2O | intracellular | 3.1.3.45 | - | -
phosphoenolpyruvate:D-arabinose-5-phosphate C-(1-carboxyvinyl)transferase (phosphate-hydrolysing, 2-carboxy-2-oxoethyl-forming) | D-arabinose 5-phosphate + H2O + phosphoenolpyruvate ⇌ 8-phosphonato-3-deoxy-D-manno-oct-2-ulosonate(3-) + phosphate | intracellular | 2.5.1.55, 4.1.2.16 | RLO149_c030480 or MetaCyc_GJEH_3032_MONOMER | -
CMP-3-deoxy-D-manno-oct-2-ulosonate:lipid IVA 3-deoxy-D-manno-oct-2-ulosonate transferase | H(+) + (KDO)-lipid IVA + CMP ⇌ lipid IVA(4-) + CMP-3-deoxy-D-manno-octulosonate | intracellular | 2.4.99.12 | RLO149_c025250 or RLO149_c042920 or MetaCyc_GJEH_2509_MONOMER or MetaCyc_GJEH_4262_MONOMER | -
ATP:2,3,2',3'-tetrakis(3-hydroxytetradecanoyl)-D-glucosaminyl-beta-D-1,6-glucosaminyl-alpha-phosphate 4-O'-phosphotransferase | H(+) + lipid IVA(4-) + ADP ⇌ lipid A disaccharide + ATP | intracellular | 2.7.1.130 | RLO149_c042910 or MetaCyc_GJEH_4261_MONOMER | -
UDP-2,3-bis(3-hydroxytetradecanoyl)glucosamine:2,3-bis-(3-hydroxytetradecanoyl)-alpha-D-glucosaminyl-1-phosphate 2,3-bis(3-hydroxytetradecanoyl)-glucosaminyltransferase | H(+) + lipid A disaccharide + UDP ⇌ UDP-2,3-bis(3-hydroxytetradecanoyl)-D-glucosamine(2-) + lipid X(2-) | intracellular | 2.4.1.182 | RLO149_c019600 or MetaCyc_GJEH_1947_MONOMER | -
UDP-2,3-bis[(3R)-3-hydroxymyristoyl]-alpha-D-glucosamine 2,3-bis[(3R)-3-hydroxymyristoyl]-beta-D-glucosaminyl 1-phosphate phosphohydrolase | 2 H(+) + lipid X(2-) + UMP(2-) ⇌ UDP-2,3-bis(3-hydroxytetradecanoyl)-D-glucosamine(2-) + H2O | intracellular | 3.6.1.54 | - | -
(3R)-3-hydroxymyristoyl-[acyl-carrier protein]:UDP-3-O-[(3R)-3-hydroxymyristoyl]-alpha-D-glucosamine N-acetyltransferase | UDP-2,3-bis(3-hydroxytetradecanoyl)-D-glucosamine(2-) + holo-[acyl-carrier protein] ⇌ (3R)-3-Hydroxytetradecanoyl-[acyl-carrier protein] + UDP-3-O-[(3R)-3-hydroxytetradecanoyl]-D-glucosamine(1-) | intracellular | 2.3.1.191 | RLO149_c019400 | -
(R)-3-Hydroxytetradecanoly-[acyl-carrier-protein]:UDP-N-acetyl-glucosamine 3-O-(3-hydroxytetradecanoyl)transferase | UDP-3-O-[(3R)-3-hydroxytetradecanoyl]-N-acetyl-alpha-D-glucosamine + holo-[acyl-carrier protein] ⇌ (3R)-3-Hydroxytetradecanoyl-[acyl-carrier protein] + UDP-N-acetyl-alpha-D-glucosamine(2-) | intracellular | 2.3.1.129 | RLO149_c019620 | -
UDP-3-O-[(3R)-3-hydroxymyristoyl]-N-acetylglucosamine amidohydrolase | H2O + UDP-3-O-[(3R)-3-hydroxytetradecanoyl]-N-acetyl-alpha-D-glucosamine ⇌ UDP-3-O-[(3R)-3-hydroxytetradecanoyl]-D-glucosamine(1-) + acetate | intracellular | 3.5.1.108 | RLO149_c025630 or MetaCyc_GJEH_2547_MONOMER | -

Subsystem: Lipopolysaccharide biosynthesis